Thioredoxin in Yarrowia lipolytica CLIB122
Subsystem of blankName (SysBioChalmers/Yarrowia_Multifactor), a genome-scale metabolic model of Yarrowia lipolytica CLIB122. It holds 4 reactions and 5 genes.

1. hydrogen peroxide reductase (thioredoxin)
   hydrogen peroxide + TRX1 + 3.70458e-06 prot_Q6C399 + 7.00752e-06 prot_Q6CEJ7 → 2 H2O + TRX1-disulphide  (cytoplasm)
   Genes: YALI0B15125g and YALI0F01496g

2. hydrogen peroxide reductase (thioredoxin)
   hydrogen peroxide [mitochondrion] + TRX1 [mitochondrion] + 9.2232e-06 prot_Q6C2G0 [cytoplasm] + 3.70458e-06 prot_Q6C399 [cytoplasm] → 2 H2O [mitochondrion] + TRX1-disulphide [mitochondrion]
   Genes: YALI0F08195g and YALI0F01496g

3. hydrogen peroxide reductase (thioredoxin)
   hydrogen peroxide [mitochondrion] + TRX1 [mitochondrion] + 7.03922e-06 prot_Q6C4U8 [cytoplasm] → 2 H2O [mitochondrion] + TRX1-disulphide [mitochondrion]
   Genes: YALI0E23540g

4. hydrogen peroxide reductase (thioredoxin)
   hydrogen peroxide [peroxisome] + TRX1 [peroxisome] + 3.70458e-06 prot_Q6C399 [cytoplasm] + 6.88627e-06 prot_Q6C4N1 [cytoplasm] → 2 H2O [peroxisome] + TRX1-disulphide [peroxisome]
   Genes: YALI0E25091g and YALI0F01496g